A KEGG organism pathway
Organism: Aromatoleum bremense (Prokaryotes > Bacteria > Betaproteobacteria > Aromatoleum) (part 3 of 3)
The steps and any description are KEGG's general ones. This genome's genes are matched to them by orthology.

Further reactions:
Links D-Glyceraldehyde and D-Glycerate. D-Glyceraldehyde + NAD+ + H2O <=> D-Glycerate + NADH + H+ (R01752, EC 1.2.1.3). Catalysed by aldehyde dehydrogenase (NAD+): aldA1, aldA4.
CDP-diacylglycerol <=> Phosphatidylserine. CDP-diacylglycerol + L-Serine <=> CMP + Phosphatidylserine (R01800, EC 2.7.8.8). Catalysed by CDP-diacylglycerol---serine O-phosphatidyltransferase: pssA (pbN1_33600).
Phosphatidylserine <=> Phosphatidylethanolamine. Phosphatidylserine <=> Phosphatidylethanolamine + CO2 (R02055, EC 4.1.1.65). Catalysed by phosphatidylserine decarboxylase: psd (pbN1_33610).
Phosphatidylethanolamine <=> Phosphatidate. Phosphatidylethanolamine + H2O <=> Ethanolamine + Phosphatidate (R02051, EC 3.1.4.4). Catalysed by phospholipase D1/2: pbN1_34510.
Phosphatidate <=> CDP-diacylglycerol. CTP + Phosphatidate <=> Diphosphate + CDP-diacylglycerol (R01799, EC 2.7.7.41). Catalysed by phosphatidate cytidylyltransferase: pbN1_35960.
Phosphatidylcholine <=> Phosphatidate. Phosphatidylcholine + H2O <=> Phosphatidate + Choline (R01310, EC 3.1.4.4). Catalysed by phospholipase D1/2: pbN1_34510.
Phosphatidate <=> 1-Acyl-sn-glycerol 3-phosphate. Phosphatidate + CoA <=> 1-Acyl-sn-glycerol 3-phosphate + Acyl-CoA (R02241, EC 2.3.1.51). Catalysed by 1-acyl-sn-glycerol-3-phosphate acyltransferase: pbN1_11370, pbN1_15080, pbN1_19970.
1,2-Diacyl-sn-glycerol <=> Phosphatidate. ATP + 1,2-Diacyl-sn-glycerol <=> ADP + Phosphatidate (R02240, EC 2.7.1.107). Catalysed by diacylglycerol kinase (ATP): dgkA (pbN1_26750).
Phosphatidylethanolamine <=> Phosphatidyl-N-methylethanolamine. S-Adenosyl-L-methionine + Phosphatidylethanolamine <=> S-Adenosyl-L-homocysteine + Phosphatidyl-N-methylethanolamine (R02056, EC 2.1.1.17). Catalysed by phosphatidylethanolamine/phosphatidyl-N-methylethanolamine N-methyltransferase: pbN1_40990.
Phosphatidyl-N-methylethanolamine <=> Phosphatidyl-N-dimethylethanolamine. S-Adenosyl-L-methionine + Phosphatidyl-N-methylethanolamine <=> S-Adenosyl-L-homocysteine + Phosphatidyl-N-dimethylethanolamine (R03424, EC 2.1.1.71). Catalysed by phosphatidylethanolamine/phosphatidyl-N-methylethanolamine N-methyltransferase: pbN1_40990.
Phosphatidyl-N-dimethylethanolamine <=> Phosphatidylcholine. S-Adenosyl-L-methionine + Phosphatidyl-N-dimethylethanolamine <=> S-Adenosyl-L-homocysteine + Phosphatidylcholine (R01320, EC 2.1.1.71). Catalysed by phosphatidylethanolamine/phosphatidyl-N-methylethanolamine N-methyltransferase: pbN1_40990.
ADP <=> ATP. ATP + NDP <=> ADP + Nucleoside triphosphate (R00331, EC 2.7.4.6). Catalysed by nucleoside-diphosphate kinase: ndk (pbN1_10990).
L-Ornithine <=> L-Glutamate 5-semialdehyde. L-Ornithine + 2-Oxoglutarate <=> L-Glutamate 5-semialdehyde + L-Glutamate (R00667, EC 2.6.1.13). Catalysed by ornithine--oxo-acid transaminase: rocD (pbN1_22010).
L-Glutamate 5-semialdehyde <=> L-Glutamyl 5-phosphate. L-Glutamate 5-semialdehyde + Orthophosphate + NADP+ <=> L-Glutamyl 5-phosphate + NADPH + H+ (R03313, EC 1.2.1.41). Catalysed by glutamate-5-semialdehyde dehydrogenase: proA (pbN1_29140).
N-Acetyl-L-glutamate 5-semialdehyde <=> N-Acetyl-L-glutamate 5-phosphate. N-Acetyl-L-glutamate 5-semialdehyde + Orthophosphate + NADP+ <=> N-Acetyl-L-glutamate 5-phosphate + NADPH + H+ (R03443, EC 1.2.1.38). Catalysed by N-acetyl-gamma-glutamyl-phosphate reductase: argC (pbN1_09130).
S-Adenosylmethioninamine + Putrescine <=> Spermidine. S-Adenosylmethioninamine + Putrescine <=> 5'-Methylthioadenosine + Spermidine (R01920, EC 2.5.1.16). Catalysed by spermidine synthase: pbN1_14060, pbN1_27560, pbN1_39770.
sn-Glycerol 3-phosphate <=> Glycerone phosphate. sn-Glycerol 3-phosphate + NAD+ <=> Glycerone phosphate + NADH + H+ (R00842, EC 1.1.1.94). Catalysed by glycerol-3-phosphate dehydrogenase (NAD(P)+): gpsA (pbN1_09740).
sn-Glycerol 3-phosphate <=> Glycerone phosphate. sn-Glycerol 3-phosphate + NADP+ <=> Glycerone phosphate + NADPH + H+ (R00844, EC 1.1.1.94). Catalysed by glycerol-3-phosphate dehydrogenase (NAD(P)+): gpsA.
sn-Glycerol 3-phosphate <=> Glycerone phosphate. sn-Glycerol 3-phosphate + FAD <=> Glycerone phosphate + FADH2 (R00848, EC 1.1.5.3). Catalysed by glycerol-3-phosphate dehydrogenase: glpD (pbN1_28960); glycerol-3-phosphate dehydrogenase subunit C: pbN1_09200.
sn-Glycerol 3-phosphate <=> 1-Acyl-sn-glycerol 3-phosphate. Acyl phosphate + sn-Glycerol 3-phosphate <=> 1-Acyl-sn-glycerol 3-phosphate + Orthophosphate (R12241, EC 2.3.1.275). Catalysed by acyl phosphate:glycerol-3-phosphate acyltransferase: plsY (pbN1_29090).
D-Ribulose 5-phosphate <=> D-Xylulose 5-phosphate (R01529, EC 5.1.3.1). Catalysed by ribulose-phosphate 3-epimerase: rpe (pbN1_27390).
2-Polyprenyl-6-methoxyphenol <=> 2-Polyprenyl-6-methoxy-1,4-benzoquinone. 2-Polyprenyl-6-methoxyphenol + Oxygen <=> 2-Polyprenyl-6-methoxy-1,4-benzoquinone + H2O (R08773, EC 1.14.13.-). Catalysed by 2-octaprenyl-6-methoxyphenol hydroxylase: pbN1_10370.
2-Polyprenyl-6-methoxy-1,4-benzoquinone <=> 2-Polyprenyl-3-methyl-6-methoxy-1,4-benzoquinone. 2-Polyprenyl-6-methoxy-1,4-benzoquinone + S-Adenosyl-L-methionine <=> 2-Polyprenyl-3-methyl-6-methoxy-1,4-benzoquinone + S-Adenosyl-L-homocysteine (R08774). Catalysed by demethylmenaquinone methyltransferase / 2-methoxy-6-polyprenyl-1,4-benzoquinol methylase: ubiE.
2-Polyprenyl-3-methyl-6-methoxy-1,4-benzoquinone <=> 2-Polyprenyl-3-methyl-5-hydroxy-6-methoxy-1,4-benzoquinone. 2-Polyprenyl-3-methyl-6-methoxy-1,4-benzoquinone + Reduced acceptor + Oxygen <=> 2-Polyprenyl-3-methyl-5-hydroxy-6-methoxy-1,4-benzoquinone + Acceptor + H2O (R08775, EC 1.14.13.-). Catalysed by 3-demethoxyubiquinol 3-hydroxylase: coq.
D-Fructose 6-phosphate <=> D-Fructose 1,6-bisphosphate. ATP + D-Fructose 6-phosphate <=> ADP + D-Fructose 1,6-bisphosphate (R00756, EC 2.7.1.11). Catalysed by ATP-dependent phosphofructokinase / diphosphate-dependent phosphofructokinase: pfp (pbN1_05290).
D-Fructose 1,6-bisphosphate <=> Glycerone phosphate + D-Glyceraldehyde 3-phosphate (R01068, EC 4.1.2.13). Catalysed by fructose-bisphosphate aldolase, class II: fbaA (pbN1_10000).
D-Glyceraldehyde 3-phosphate <=> Glycerone phosphate (R01015, EC 5.3.1.1). Catalysed by triosephosphate isomerase (TIM): tpiA (pbN1_06770).
D-Glyceraldehyde 3-phosphate <=> 3-Phospho-D-glyceroyl phosphate. D-Glyceraldehyde 3-phosphate + Orthophosphate + NAD+ <=> 3-Phospho-D-glyceroyl phosphate + NADH + H+ (R01061, EC 1.2.1.12). Catalysed by glyceraldehyde 3-phosphate dehydrogenase (phosphorylating): gapA (pbN1_09950).
D-Glyceraldehyde 3-phosphate + D-Fructose 6-phosphate <=> D-Erythrose 4-phosphate + D-Xylulose 5-phosphate. D-Fructose 6-phosphate + D-Glyceraldehyde 3-phosphate <=> D-Erythrose 4-phosphate + D-Xylulose 5-phosphate (R01067, EC 2.2.1.1). Catalysed by transketolase: tkt (pbN1_09940).
D-Glyceraldehyde 3-phosphate + Sedoheptulose 7-phosphate <=> D-Xylulose 5-phosphate + D-Ribose 5-phosphate. Sedoheptulose 7-phosphate + D-Glyceraldehyde 3-phosphate <=> D-Ribose 5-phosphate + D-Xylulose 5-phosphate (R01641, EC 2.2.1.1). Catalysed by transketolase: tkt.
D-Ribose 5-phosphate <=> 5-Phospho-alpha-D-ribose 1-diphosphate. ATP + D-Ribose 5-phosphate <=> AMP + 5-Phospho-alpha-D-ribose 1-diphosphate (R01049, EC 2.7.6.1). Catalysed by ribose-phosphate pyrophosphokinase: prs1 (pbN1_11690), prs2 (pbN1_19540).
D-Ribose 5-phosphate <=> D-Ribulose 5-phosphate (R01056, EC 5.3.1.6). Catalysed by ribose 5-phosphate isomerase A: rpiA (pbN1_09840).
D-Glyceraldehyde 3-phosphate + Sedoheptulose 7-phosphate <=> D-Erythrose 4-phosphate + D-Fructose 6-phosphate. Sedoheptulose 7-phosphate + D-Glyceraldehyde 3-phosphate <=> D-Erythrose 4-phosphate + D-Fructose 6-phosphate (R08575, EC 2.2.1.2). Catalysed by transaldolase: tal (pbN1_07680).
D-Fructose 6-phosphate <=> D-Fructose 1,6-bisphosphate. D-Fructose 1,6-bisphosphate + H2O <=> D-Fructose 6-phosphate + Orthophosphate (R00762, EC 3.1.3.11). Catalysed by fructose-1,6-bisphosphatase I: fbp (pbN1_10600).
D-Fructose 6-phosphate <=> D-Fructose 1,6-bisphosphate. Diphosphate + D-Fructose 6-phosphate <=> Orthophosphate + D-Fructose 1,6-bisphosphate (R00764, EC 2.7.1.90). Catalysed by ATP-dependent phosphofructokinase / diphosphate-dependent phosphofructokinase: pfp.
2-Oxoadipate <=> Glutaryl-CoA. 2-Oxoadipate + CoA + NAD+ <=> Glutaryl-CoA + CO2 + NADH + H+ (R01933, EC 1.2.1.-). Catalysed by dihydrolipoyl dehydrogenase: lpdA1, lpdA2; 2-oxoglutarate dehydrogenase E2 component (dihydrolipoamide succinyltransferase): sucB.
Glutaryl-CoA <=> Crotonoyl-CoA. Glutaryl-CoA + Electron-transferring flavoprotein <=> Crotonoyl-CoA + Reduced electron-transferring flavoprotein + CO2 (R02488, EC 1.3.8.6). Catalysed by glutaryl-CoA dehydrogenase: pbN1_18450.
Indole <=> L-Tryptophan. L-Serine + Indole <=> L-Tryptophan + H2O (R00674, EC 4.2.1.20). Catalysed by tryptophan synthase alpha chain: trpA; tryptophan synthase beta chain: trpB1; tryptophan synthase beta chain: trpB2.
L-Arginine <=> Agmatine. L-Arginine <=> Agmatine + CO2 (R00566, EC 4.1.1.19). Catalysed by arginine decarboxylase: pbN1_29350.
Propanoyl-CoA <=> (S)-Methylmalonyl-CoA. ATP + Propanoyl-CoA + HCO3- <=> ADP + Orthophosphate + (S)-Methylmalonyl-CoA (R01859, EC 6.4.1.3). Catalysed by propionyl-CoA carboxylase alpha subunit: pccA (pbN1_22900); propionyl-CoA carboxylase beta subunit: pccB (pbN1_22880).
Prephenate <=> 3-(4-Hydroxyphenyl)pyruvate. Prephenate + NAD+ <=> 3-(4-Hydroxyphenyl)pyruvate + CO2 + NADH + H+ (R01728, EC 1.3.1.12). Catalysed by prephenate dehydrogenase: tyrA (pbN1_29480).
Isocitrate <=> Oxalosuccinate. Isocitrate + NADP+ <=> Oxalosuccinate + NADPH + H+ (R01899, EC 1.1.1.42). Catalysed by isocitrate dehydrogenase: icd1 (pbN1_30010), icd2 (pbN1_30030).
Oxalosuccinate <=> 2-Oxoglutarate. Oxalosuccinate <=> 2-Oxoglutarate + CO2 (R00268, EC 1.1.1.42). Catalysed by isocitrate dehydrogenase: icd1, icd2.
(S)-Malate <=> Fumarate. (S)-Malate <=> Fumarate + H2O (R01082, EC 4.2.1.2). Catalysed by fumarate hydratase, class I: fumA (pbN1_31580); fumarate hydratase, class II: fumC (pbN1_22840).
D-Glucose 1-phosphate <=> alpha-D-Glucose 6-phosphate (R00959, EC 5.4.2.2). Catalysed by phosphomannomutase / phosphoglucomutase: pgm.
alpha-D-Glucose 6-phosphate <=> beta-D-Glucose 6-phosphate (R02739, EC 5.1.3.15, 5.3.1.9). Catalysed by glucose-6-phosphate 1-epimerase: pbN1_34970; glucose-6-phosphate isomerase: pgi (pbN1_04600).
alpha-D-Glucose 6-phosphate <=> beta-D-Fructose 6-phosphate (R02740, EC 5.3.1.9). Catalysed by glucose-6-phosphate isomerase: pgi.
alpha-D-Glucose 6-phosphate <=> D-Fructose 6-phosphate (R13199, EC 5.3.1.9). Catalysed by glucose-6-phosphate isomerase: pgi.
D-Glucose 1-phosphate <=> D-Glucose 6-phosphate (R08639, EC 5.4.2.2). Catalysed by phosphomannomutase / phosphoglucomutase: pgm.
D-Glucose 6-phosphate <=> D-Glucose. ATP + D-Glucose <=> ADP + D-Glucose 6-phosphate (R00299, EC 2.7.1.2). Catalysed by glucokinase: glk (pbN1_31240).
D-Glucose 6-phosphate <=> D-Fructose 6-phosphate (R00771, EC 5.3.1.9). Catalysed by glucose-6-phosphate isomerase: pgi.
1D-myo-Inositol 3-phosphate <=> myo-Inositol. 1D-myo-Inositol 3-phosphate + H2O <=> myo-Inositol + Orthophosphate (R01187, EC 3.1.3.25). Catalysed by myo-inositol-1(or 4)-monophosphatase: suhB1 (pbN1_09920), suhB2 (pbN1_39410).
Starch <=> D-Glucose 1-phosphate. Starch + Orthophosphate <=> Amylose + D-Glucose 1-phosphate (R02111, EC 2.4.1.1). Catalysed by glycogen phosphorylase: pbN1_37730; 4-alpha-glucanotransferase: malQ.
Starch <=> Maltose + Dextrin. Starch <=> Dextrin + Maltose (R02112, EC 3.2.1.1). Catalysed by maltose alpha-D-glucosyltransferase / alpha-amylase: treS (pbN1_34260).
Maltodextrin <=> Maltose. Maltodextrin + H2O <=> Maltose (R11262, EC 3.2.1.1). Catalysed by maltose alpha-D-glucosyltransferase / alpha-amylase: treS.
L-Homoserine <=> O-Succinyl-L-homoserine. Succinyl-CoA + L-Homoserine <=> CoA + O-Succinyl-L-homoserine (R01777, EC 2.3.1.46). Catalysed by homoserine O-acetyltransferase/O-succinyltransferase: metXS (pbN1_17580).
Succinate <=> Succinyl-CoA. ATP + Succinate + CoA <=> ADP + Orthophosphate + Succinyl-CoA (R00405, EC 6.2.1.5). Catalysed by succinyl-CoA synthetase alpha subunit: sucD (pbN1_11000); succinyl-CoA synthetase beta subunit: sucC (pbN1_11010).
Succinate <=> Fumarate. Quinone + Succinate <=> Hydroquinone + Fumarate (R02164, EC 1.3.5.1). Catalysed by succinate dehydrogenase flavoprotein subunit: sdhA (pbN1_41070); succinate dehydrogenase iron-sulfur subunit: sdhB1 (pbN1_08370), sdhB2 (pbN1_41060); succinate dehydrogenase cytochrome b subunit: sdhC1 (pbN1_08390), sdhC2 (pbN1_41090); succinate dehydrogenase membrane anchor subunit: sdhD (pbN1_08380), sdhD2 (pbN1_41080).
L-Threonine <=> 2-Oxobutanoate. L-Threonine <=> 2-Oxobutanoate + Ammonia (R00996, EC 4.3.1.19). Catalysed by threonine dehydratase: ilvA1, tdcB, ilvA2.
Fe-coproporphyrin III <=> Coproporphyrin III. Fe-coproporphyrin III + 2 H+ <=> Coproporphyrin III + Fe2+ (R11329, EC 4.99.1.9). Catalysed by protoporphyrin/coproporphyrin ferrochelatase: hemH.
Aminofructose 6-phosphate <=> Iminoerythrose 4-phosphate. Aminofructose 6-phosphate + D-Ribose 5-phosphate <=> Iminoerythrose 4-phosphate + Sedoheptulose 7-phosphate (R06590, EC 2.2.1.1). Catalysed by transketolase: tkt.
AMP <=> ADP. ATP + AMP <=> 2 ADP (R00127, EC 2.7.4.3). Catalysed by adenylate kinase: adk (pbN1_05300).
IMP <=> 1-(5'-Phosphoribosyl)-5-formamido-4-imidazolecarboxamide. IMP + H2O <=> 1-(5'-Phosphoribosyl)-5-formamido-4-imidazolecarboxamide (R01127, EC 3.5.4.10). Catalysed by phosphoribosylaminoimidazolecarboxamide formyltransferase / IMP cyclohydrolase: purH (pbN1_10400).
IMP <=> Xanthosine 5'-phosphate. IMP + NAD+ + H2O <=> Xanthosine 5'-phosphate + NADH + H+ (R01130, EC 1.1.1.205). Catalysed by IMP dehydrogenase: guaB (pbN1_40780).
Xanthosine 5'-phosphate <=> Xanthine. Xanthosine 5'-phosphate + Diphosphate <=> Xanthine + 5-Phospho-alpha-D-ribose 1-diphosphate (R02142, EC 2.4.2.8). Catalysed by hypoxanthine phosphoribosyltransferase: pbN1_19920.
Xanthosine 5'-phosphate <=> Xanthosine. Xanthosine 5'-phosphate + H2O <=> Xanthosine + Orthophosphate (R02719, EC 3.1.3.5). Catalysed by 5'/3'-nucleotidase: surE (pbN1_30480).
Xanthosine <=> Xanthine. Xanthosine + Orthophosphate <=> Xanthine + alpha-D-Ribose 1-phosphate (R02297, EC 2.4.2.1). Catalysed by purine/pyrimidine-nucleoside phosphorylase: pbN1_05200.
L-Asparagine <=> L-Aspartate. L-Asparagine + H2O <=> L-Aspartate + Ammonia (R00485, EC 3.5.1.1). Catalysed by L-asparaginase: ansZ (pbN1_21990).
Sulfate <=> Adenylyl sulfate. ATP + Sulfate <=> Diphosphate + Adenylyl sulfate (R00529, EC 2.7.7.4). Catalysed by bifunctional enzyme CysN/CysC: cysN2 (pbN1_28330); sulfate adenylyltransferase subunit 1: cysN1 (pbN1_15320); sulfate adenylyltransferase subunit 2: cysD1 (pbN1_15310), cysD2 (pbN1_28310).
L-Asparagine <=> L-Aspartate. ATP + L-Aspartate + L-Glutamine + H2O <=> AMP + Diphosphate + L-Asparagine + L-Glutamate (R00578, EC 6.3.5.4). Catalysed by asparagine synthase (glutamine-hydrolysing): asnB (pbN1_04430), pbN1_27970.
Ethanol <=> Acetaldehyde. Ethanol + NAD+ <=> Acetaldehyde + NADH + H+ (R00754, EC 1.1.1.1). Catalysed by alcohol dehydrogenase, propanol-preferring: pbN1_31170.
5-Phosphoribosylamine <=> 5-Phospho-alpha-D-ribose 1-diphosphate. 5-Phosphoribosylamine + Diphosphate + L-Glutamate <=> L-Glutamine + 5-Phospho-alpha-D-ribose 1-diphosphate + H2O (R01072, EC 2.4.2.14). Catalysed by amidophosphoribosyltransferase: purF (pbN1_07080).
L-Leucine <=> 4-Methyl-2-oxopentanoate. L-Leucine + 2-Oxoglutarate <=> 4-Methyl-2-oxopentanoate + L-Glutamate (R01090, EC 2.6.1.42). Catalysed by branched-chain amino acid aminotransferase: ilvE.
Butanoyl-CoA <=> Crotonoyl-CoA. Butanoyl-CoA + FAD <=> FADH2 + Crotonoyl-CoA (R01175, EC 1.3.8.1, 1.3.8.7). Catalysed by butyryl-CoA dehydrogenase: acdA1 (pbN1_22180); acyl-CoA dehydrogenase: pbN1_02520.
beta-D-Glucose <=> beta-D-Glucose 6-phosphate. ATP + beta-D-Glucose <=> ADP + beta-D-Glucose 6-phosphate (R01600, EC 2.7.1.2). Catalysed by glucokinase: glk.
Apo-[acyl-carrier protein] <=> Acyl-carrier protein. CoA + Apo-[acyl-carrier protein] <=> Adenosine 3',5'-bisphosphate + Acyl-carrier protein (R01625, EC 2.7.8.7). Catalysed by holo-[acyl-carrier protein] synthase: acpS (pbN1_03000).
alpha-D-Glucose <=> alpha-D-Glucose 6-phosphate. ATP + alpha-D-Glucose <=> ADP + alpha-D-Glucose 6-phosphate (R01786, EC 2.7.1.2). Catalysed by glucokinase: glk.
(S)-3-Hydroxybutanoyl-CoA <=> Acetoacetyl-CoA. (S)-3-Hydroxybutanoyl-CoA + NAD+ <=> Acetoacetyl-CoA + NADH + H+ (R01975, EC 1.1.1.35). Catalysed by 3-hydroxyacyl-CoA dehydrogenase / enoyl-CoA hydratase / 3-hydroxybutyryl-CoA epimerase: fadB2 (pbN1_15030).
N-Acetylornithine <=> N-Acetyl-L-glutamate 5-semialdehyde. N-Acetylornithine + 2-Oxoglutarate <=> N-Acetyl-L-glutamate 5-semialdehyde + L-Glutamate (R02283, EC 2.6.1.11). Catalysed by acetylornithine/N-succinyldiaminopimelate aminotransferase: argD (pbN1_05240).
(S)-3-Hydroxybutanoyl-CoA <=> Crotonoyl-CoA. (S)-3-Hydroxybutanoyl-CoA <=> Crotonoyl-CoA + H2O (R03026, EC 4.2.1.150, 4.2.1.17). Catalysed by enoyl-CoA hydratase: pbN1_11350, paaF (pbN1_24920); short-chain-enoyl-CoA hydratase: pbN1_14310, pbN1_30710, pbN1_41890; 3-hydroxyacyl-CoA dehydrogenase / enoyl-CoA hydratase / 3-hydroxybutyryl-CoA epimerase: fadB2.
(S)-2-Methylbutanoyl-CoA <=> 2-Methylbut-2-enoyl-CoA. (S)-2-Methylbutanoyl-CoA + Acceptor <=> 2-Methylbut-2-enoyl-CoA + Reduced acceptor (R03172, EC 1.3.8.1, 1.3.8.7). Catalysed by butyryl-CoA dehydrogenase: acdA1; acyl-CoA dehydrogenase: pbN1_02520.
Links (S)-2-Methylbutanoyl-CoA and CoA. (S)-2-Methylbutanoyl-CoA + Enzyme N6-(dihydrolipoyl)lysine <=> CoA + [Dihydrolipoyllysine-residue (2-methylpropanoyl)transferase] S-(2-methylbutanoyl)dihydrolipoyllysine (R03174, EC 2.3.1.168). Catalysed by 2-oxoisovalerate dehydrogenase E2 component (dihydrolipoyl transacylase): pdhC1 (pbN1_14290).
5-Phosphoribosylamine <=> 5'-Phosphoribosylglycinamide. ATP + 5-Phosphoribosylamine + Glycine <=> ADP + Orthophosphate + 5'-Phosphoribosylglycinamide (R04144, EC 6.3.4.13). Catalysed by phosphoribosylamine---glycine ligase: purD (pbN1_10410).
5'-Phosphoribosylglycinamide <=> 5'-Phosphoribosyl-N-formylglycinamide. 10-Formyltetrahydrofolate + 5'-Phosphoribosylglycinamide <=> Tetrahydrofolate + 5'-Phosphoribosyl-N-formylglycinamide (R04325, EC 2.1.2.2). Catalysed by phosphoribosylglycinamide formyltransferase 1: purN (pbN1_30890).
5'-Phosphoribosyl-N-formylglycinamide <=> 2-(Formamido)-N1-(5'-phosphoribosyl)acetamidine. ATP + 5'-Phosphoribosyl-N-formylglycinamide + L-Glutamine + H2O <=> ADP + Orthophosphate + 2-(Formamido)-N1-(5'-phosphoribosyl)acetamidine + L-Glutamate (R04463, EC 6.3.5.3). Catalysed by phosphoribosylformylglycinamidine synthase: purL (pbN1_37150).
2-(Formamido)-N1-(5'-phosphoribosyl)acetamidine <=> Aminoimidazole ribotide. ATP + 2-(Formamido)-N1-(5'-phosphoribosyl)acetamidine <=> ADP + Orthophosphate + Aminoimidazole ribotide (R04208, EC 6.3.3.1). Catalysed by phosphoribosylformylglycinamidine cyclo-ligase: purM (pbN1_33800).
Aminoimidazole ribotide <=> 5-Carboxyamino-1-(5-phospho-D-ribosyl)imidazole. ATP + Aminoimidazole ribotide + HCO3- <=> ADP + Orthophosphate + 5-Carboxyamino-1-(5-phospho-D-ribosyl)imidazole (R07404, EC 6.3.4.18). Catalysed by 5-(carboxyamino)imidazole ribonucleotide synthase: purK (pbN1_32030).
5-Carboxyamino-1-(5-phospho-D-ribosyl)imidazole <=> 1-(5-Phospho-D-ribosyl)-5-amino-4-imidazolecarboxylate (R07405, EC 5.4.99.18). Catalysed by 5-(carboxyamino)imidazole ribonucleotide mutase: purE (pbN1_32020).
1-(5-Phospho-D-ribosyl)-5-amino-4-imidazolecarboxylate <=> 1-(5'-Phosphoribosyl)-5-amino-4-(N-succinocarboxamide)-imidazole. ATP + 1-(5-Phospho-D-ribosyl)-5-amino-4-imidazolecarboxylate + L-Aspartate <=> ADP + Orthophosphate + 1-(5'-Phosphoribosyl)-5-amino-4-(N-succinocarboxamide)-imidazole (R04591, EC 6.3.2.6). Catalysed by phosphoribosylaminoimidazole-succinocarboxamide synthase: purC (pbN1_10100).
1-(5'-Phosphoribosyl)-5-amino-4-(N-succinocarboxamide)-imidazole <=> 1-(5'-Phosphoribosyl)-5-amino-4-imidazolecarboxamide. 1-(5'-Phosphoribosyl)-5-amino-4-(N-succinocarboxamide)-imidazole <=> Fumarate + 1-(5'-Phosphoribosyl)-5-amino-4-imidazolecarboxamide (R04559, EC 4.3.2.2). Catalysed by adenylosuccinate lyase: purB (pbN1_27140).
1-(5'-Phosphoribosyl)-5-amino-4-imidazolecarboxamide <=> 1-(5'-Phosphoribosyl)-5-formamido-4-imidazolecarboxamide. 10-Formyltetrahydrofolate + 1-(5'-Phosphoribosyl)-5-amino-4-imidazolecarboxamide <=> Tetrahydrofolate + 1-(5'-Phosphoribosyl)-5-formamido-4-imidazolecarboxamide (R04560, EC 2.1.2.3). Catalysed by phosphoribosylaminoimidazolecarboxamide formyltransferase / IMP cyclohydrolase: purH.
(2S,3S)-3-Hydroxy-2-methylbutanoyl-CoA <=> 2-Methylacetoacetyl-CoA. (2S,3S)-3-Hydroxy-2-methylbutanoyl-CoA + NAD+ <=> 2-Methylacetoacetyl-CoA + NADH + H+ (R04203, EC 1.1.1.35). Catalysed by 3-hydroxyacyl-CoA dehydrogenase / enoyl-CoA hydratase / 3-hydroxybutyryl-CoA epimerase: fadB2.
(2S,3S)-3-Hydroxy-2-methylbutanoyl-CoA <=> 2-Methylbut-2-enoyl-CoA. (2S,3S)-3-Hydroxy-2-methylbutanoyl-CoA <=> 2-Methylbut-2-enoyl-CoA + H2O (R04204, EC 4.2.1.17). Catalysed by enoyl-CoA hydratase: pbN1_11350, paaF; 3-hydroxyacyl-CoA dehydrogenase / enoyl-CoA hydratase / 3-hydroxybutyryl-CoA epimerase: fadB2.
2-Octaprenyl-6-methoxy-1,4-benzoquinone <=> 2-Octaprenyl-3-methyl-6-methoxy-1,4-benzoquinone. 2-Octaprenyl-6-methoxy-1,4-benzoquinone + S-Adenosyl-L-methionine <=> 2-Octaprenyl-3-methyl-6-methoxy-1,4-benzoquinone + S-Adenosyl-L-homocysteine (R04990). Catalysed by demethylmenaquinone methyltransferase / 2-methoxy-6-polyprenyl-1,4-benzoquinol methylase: ubiE.
Ethanol <=> Acetaldehyde. Ethanol + 2 Ferricytochrome c <=> 2 Ferrocytochrome c + Acetaldehyde + 2 H+ (R05198, EC 1.1.2.8). Catalysed by alcohol dehydrogenase (cytochrome c): pbN1_36840.
2-Octaprenyl-3-methyl-5-hydroxy-6-methoxy-1,4-benzoquinone <=> Ubiquinone-8. 2-Octaprenyl-3-methyl-5-hydroxy-6-methoxy-1,4-benzoquinone + S-Adenosyl-L-methionine <=> Ubiquinone-8 + S-Adenosyl-L-homocysteine (R05614, EC 2.1.1.64). Catalysed by 2-polyprenyl-6-hydroxyphenyl methylase / 3-demethylubiquinone-9 3-methyltransferase: ubiG.
Dihydro-heme d1 <=> Heme d1. Dihydro-heme d1 + Acceptor <=> Heme d1 + Reduced acceptor (R12698). Catalysed by dihydro-heme d1 dehydrogenase: nirN (pbN1_29730).
UDP-glucose <=> D-Glucose 1-phosphate. UTP + D-Glucose 1-phosphate <=> Diphosphate + UDP-glucose (R00289, EC 2.7.7.9). Catalysed by UTP--glucose-1-phosphate uridylyltransferase: galU (pbN1_39190).
Sucrose <=> D-Fructose. Sucrose + H2O <=> D-Fructose + D-Glucose (R00801, EC 3.2.1.20). Catalysed by alpha-glucosidase: malL (pbN1_31250).
(S)-3-Methyl-2-oxopentanoic acid + Enzyme N6-(lipoyl)lysine <=> [Dihydrolipoyllysine-residue (2-methylpropanoyl)transferase] S-(2-methylbutanoyl)dihydrolipoyllysine + CO2 (R04225, EC 1.2.4.4). Catalysed by 2-oxoisovalerate dehydrogenase E1 component subunit alpha: pdhA1 (pbN1_14270); 2-oxoisovalerate dehydrogenase E1 component subunit beta: pdhB1 (pbN1_14280).
Prephytoene diphosphate <=> all-trans-Phytoene + Diphosphate (R07270, EC 2.5.1.32). Catalysed by 15-cis-phytoene synthase: hpnD.
Enzyme N6-(dihydrolipoyl)lysine + NAD+ <=> Enzyme N6-(lipoyl)lysine + NADH + H+ (R07618, EC 1.8.1.4). Catalysed by dihydrolipoyl dehydrogenase: lpdA1, lpdA2.

Other genes on the map:
pbN1_04000: putative PEP-utilizing protein [K01006; EC 2.7.9.1]
plsX (pbN1_03210): Phosphate acyltransferase [K03621; EC 2.3.1.274]
pbN1_21900: Sterol-binding domain-containing protein [K24843]

Name of this pathway: Biosynthesis of secondary metabolites - Aromatoleum bremense
KEGG pathway abre01110

Modules complete in this genome:
Valine/isoleucine biosynthesis, pyruvate => valine / 2-oxobutanoate => isoleucine (M00019)
Cysteine biosynthesis, serine => cysteine (M00021)
Shikimate pathway, phosphoenolpyruvate + erythrose-4P => chorismate (M00022)
Tryptophan biosynthesis, chorismate => tryptophan (M00023)
Phenylalanine biosynthesis, chorismate => phenylpyruvate => phenylalanine (M00024)
C10-C20 isoprenoid biosynthesis, bacteria (M00364)
Histidine biosynthesis, PRPP => histidine (M00026)
Glyoxylate cycle (M00012)
Ubiquinone biosynthesis, prokaryotes, chorismate (+ polyprenyl-PP) => ubiquinol (M00117)
Threonine biosynthesis, aspartate => homoserine => threonine (M00018)
Heme biosynthesis, plants and bacteria, glutamate => heme (M00121)
C5 isoprenoid biosynthesis, non-mevalonate pathway (M00096)
Trehalose biosynthesis, D-glucose-1P => trehalose (M00565)
Leucine biosynthesis, 2-oxoisovalerate => 2-oxoisocaproate (M00432)
dTDP-L-Rha biosynthesis, Glc-1P => dTDP-L-Rha (M00793)
Ubiquinone biosynthesis, O2-independent, prokaryotes, chorismate (+ polyprenyl-PP) => ubiquinol (M00989)

Related pathways:
Glycolysis / Gluconeogenesis; Citrate cycle (TCA cycle); Pentose phosphate pathway; Ascorbate and aldarate metabolism; Ubiquinone and other terpenoid-quinone biosynthesis; Arginine biosynthesis; Purine metabolism; Alanine, aspartate and glutamate metabolism; Glycine, serine and threonine metabolism; Monobactam biosynthesis; Cysteine and methionine metabolism; Valine, leucine and isoleucine degradation; Valine, leucine and isoleucine biosynthesis; Lysine biosynthesis; Carbapenem biosynthesis; Prodigiosin biosynthesis; Histidine metabolism; Tryptophan metabolism; Phenylalanine, tyrosine and tryptophan biosynthesis; Novobiocin biosynthesis; Cyanoamino acid metabolism; Starch and sucrose metabolism; Streptomycin biosynthesis; Polyketide sugar unit biosynthesis; Acarbose and validamycin biosynthesis; Glycerophospholipid metabolism; alpha-Linolenic acid metabolism; Glyoxylate and dicarboxylate metabolism; Butanoate metabolism; Riboflavin metabolism; Pantothenate and CoA biosynthesis; Porphyrin metabolism; Terpenoid backbone biosynthesis; Carotenoid biosynthesis; Biosynthesis of various plant secondary metabolites
